resveratrol_model (AndrasHartmann/OptPipe): Methionine Metabolism
Organism: an organism or community that the file does not name
9 reactions and 9 genes.

- Acetyl-CoA + L-Homoserine -> CoA + O Acetyl L homoserine C6H11NO4 in the cytoplasm. metX, encoded by metX.
- L-Cysteine + O Acetyl L homoserine C6H11NO4 -> H+ + Acetate + L-Cystathionine in the cytoplasm. metB, encoded by metB.
- H2O + L-Cystathionine <-> Pyruvate + Ammonia + L-Homocysteine in the cytoplasm. aecD, encoded by metC.
- 5-Methyltetrahydrofolate + L-Homocysteine <-> 5,6,7,8-Tetrahydrofolate + L-Methionine in the cytoplasm. metH, encoded by metH.
- ATP C10H12N5O13P3 + H2O + L-Methionine -> 2 H+ + Phosphate + Diphosphate + S-Adenosyl-L-methionine in the cytoplasm. metK, encoded by metK.
- H2O + S-Adenosyl-L-homocysteine <-> Adenosine + L-Homocysteine in the cytoplasm. sahH, encoded by ahcY.
- Hydrogen sulfide + O Acetyl L homoserine C6H11NO4 -> H+ + Acetate + L-Homocysteine in the cytoplasm. metY, encoded by metY.
- O Acetyl L homoserine C6H11NO4 + hcys -> Acetate + hma in the cytoplasm. metB 2, encoded by metB_2.
- H2O + hma -> Ammonia + 2-Oxobutanoate + hcys in the cytoplasm. aecD 2, encoded by aecD_2.

Genes: metH, metC, metB, metX, metY, ahcY, metK, metB_2, aecD_2